One subsystem of AGORA2 Bacteroides vulgatus ATCC 8482, a genome-scale metabolic model of Bacteroides vulgatus ATCC 8482, version 2.01: 23 reactions and 35 genes.

1. Acetyl Coenzyme A Synthetase, EC 6.2.1.1
   Acetate + ATP + CoA → Acetyl-CoA + AMP + Diphosphate  (cytosol)
   Genes: 435590.12.peg.2618

2. alcohol dehydrogenase (ethanol), EC 1.1.1.1, 1.1.1.71
   Ethanol + NAD+ ⇌ Acetaldehyde + H+ + NADH  (cytosol)
   Genes: 435590.12.peg.812

3. Enolase, EC 4.2.1.11
   D-Glycerate 2-phosphate ⇌ H2O + Phosphoenolpyruvate  (cytosol)
   Genes: 435590.9.2720_3.peg

4. Pyruvate Kinase, EC 2.7.1.40
   ADP + H+ + Phosphoenolpyruvate → ATP + Pyruvate  (cytosol)
   Genes: 435590.9.899_36.peg

5. Pyruvate,phosphate dikinase., EC 2.7.9.1
   ATP + phosphate + Pyruvate → AMP + H+ + Phosphoenolpyruvate + Diphosphate  (cytosol)
   Genes: 435590.12.peg.3575

6. aldose 1-epimerase (glucose), reversible, EC 5.1.3.3
   beta D-glucose ⇌ D-glucose  (cytosol)
   Genes: 435590.12.peg.2374 or 435590.12.peg.2479 or 435590.12.peg.2476 or 435590.12.peg.793 or 435590.12.peg.3853 or 435590.12.peg.3852

7. Hexokinase (D-Glucose:ATP), EC 2.7.1.1, 2.7.1.2
   ATP + D-glucose → ADP + D-Glucose 6-phosphate + H+  (cytosol)
   Genes: 435590.12.peg.201

8. alpha-D-Glucose 6-phosphate ketol-isomerase, EC 5.3.1.9
   D-Glucose 6-phosphate ⇌ beta-D-glucose 6-phosphate  (cytosol)
   Genes: 435590.12.peg.4382

9. beta-D-Glucose 6-phosphate ketol-isomerase, EC 5.3.1.9
   beta-D-glucose 6-phosphate ⇌ D-Fructose 6-phosphate  (cytosol)
   Genes: 435590.12.peg.4382

10. Phosphofructokinase, EC 2.7.1.11
   ATP + D-Fructose 6-phosphate → ADP + D-Fructose 1,6-bisphosphate + H+  (cytosol)
   Genes: 435590.9.1073_22.peg or 435590.9.2003_22.peg or 435590.9.2040_22.peg or 435590.9.3621_22.peg

11. Fructose-Bisphosphate Aldolase, EC 4.1.2.13
   D-Fructose 1,6-bisphosphate ⇌ Dihydroxyacetone phosphate + Glyceraldehyde 3-phosphate  (cytosol)
   Genes: 435590.9.1737_5.peg or 435590.9.1962_4.peg or 435590.9.3625_4.peg

12. Triose-Phosphate Isomerase, EC 5.3.1.1
   Dihydroxyacetone phosphate ⇌ Glyceraldehyde 3-phosphate  (cytosol)
   Genes: 435590.9.477_45.peg

13. Glyceraldehyde-3-Phosphate Dehydrogenase, EC 1.2.1.12, 1.2.1.59
   Glyceraldehyde 3-phosphate + NAD+ + phosphate ⇌ 3-Phospho-D-glyceroyl phosphate + H+ + NADH  (cytosol)

14. Phosphoglycerate Kinase, EC 2.7.2.3
   3-Phospho-D-glycerate + ATP ⇌ 3-Phospho-D-glyceroyl phosphate + ADP  (cytosol)
   Genes: 435590.9.2279_30.peg

15. Fructose-Bisphosphatase, EC 3.1.3.11
   D-Fructose 1,6-bisphosphate + H2O → D-Fructose 6-phosphate + phosphate  (cytosol)
   Genes: 435590.9.2993_9.peg

16. Pyrophosphate--fructose 6-phosphate 1-phosphotransferase, beta subunit (EC 2.7.1.90)
   D-Fructose 6-phosphate + Diphosphate → D-Fructose 1,6-bisphosphate + H+ + phosphate  (cytosol)
   Genes: 435590.9.2358_26.peg

17. Glucose-6-Phosphate Isomerase, EC 5.3.1.9
   D-Glucose 6-phosphate ⇌ D-Fructose 6-phosphate  (cytosol)
   Genes: 435590.9.4219_27.peg

18. phosphoglucomutase, EC 5.4.2.2
   beta D-Glucose 1-phosphate ⇌ beta-D-glucose 6-phosphate  (cytosol)
   Genes: 435590.12.peg.4383

19. Phosphoglucomutase, EC 5.4.2.2, 5.4.2.5, 5.4.2.8
   D-Glucose 1-phosphate ⇌ D-Glucose 6-phosphate  (cytosol)
   Genes: 435590.12.peg.4061

20. ATPD-glucose 6-phosphotransferase, EC 2.7.1.1
   ATP + beta D-glucose → ADP + beta-D-glucose 6-phosphate + H+  (cytosol)
   Genes: 435590.12.peg.201

21. pyruvate dehydrogenase (dihydrolipoamide dehydrogenase), EC 1.8.1.4
   dihydrolipoamide + NAD+ → H+ + lipoamide + NADH  (cytosol)
   Genes: 435590.12.peg.1183

22. Phosphofructokinase, EC 2.7.1.11
   ATP + D-Tagatose 6-phosphate → ADP + H+ + D-Tagatose 1,6-biphosphate  (cytosol)
   Genes: 435590.12.peg.3753 or 435590.12.peg.2108 or 435590.12.peg.1102 or 435590.12.peg.2069

23. Phosphoglycerate Mutase, EC 5.4.2.1, 5.4.2.11, 5.4.2.12
   D-Glycerate 2-phosphate ⇌ 3-Phospho-D-glycerate  (cytosol)
   Genes: 435590.9.1936_33.peg or 435590.9.1963_33.peg or 435590.9.3624_33.peg

Subsystem: Glycolysis/gluconeogenesis